Citrate cycle (TCA cycle) - Microbacterium sp. PAMC 28756
KEGG pathway mip00020
Organism: Microbacterium sp. PAMC 28756 (Prokaryotes > Bacteria > Actinomycetota > Microbacterium)
Genes are placed on KEGG's reference pathway by orthology. The organism may not use every step.
Class: Metabolism > Carbohydrate metabolism

The citrate cycle (TCA cycle, Krebs cycle) is an important aerobic pathway for the final steps of the oxidation of carbohydrates and fatty acids. The cycle starts with acetyl-CoA, the activated form of acetate, derived from glycolysis and pyruvate oxidation for carbohydrates and from beta oxidation of fatty acids. The two-carbon acetyl group in acetyl-CoA is transferred to the four-carbon compound of oxaloacetate to form the six-carbon compound of citrate. In a series of reactions two carbons in citrate are oxidized to CO2 and the reaction pathway supplies NADH for use in the oxidative phosphorylation and other metabolic processes. The pathway also supplies important precursor metabolites including 2-oxoglutarate. At the end of the cycle the remaining four-carbon part is transformed back to oxaloacetate. According to the genome sequence data, many organisms seem to lack genes for the full cycle, but contain genes for specific segments.

[Citrate cycle (TCA cycle, Krebs cycle) (module M00009, complete in this genome)]
1) Acetyl-CoA + Oxaloacetate <=> Citrate. Citrate + CoA <=> Acetyl-CoA + H2O + Oxaloacetate (R00351, EC 2.3.3.1, 2.3.3.5). Catalysed by citrate synthase: AXH82_12185; 2-methylcitrate synthase: AXH82_04320.
2) Citrate <=> Isocitrate. Citrate <=> cis-Aconitate + H2O (R01325, EC 4.2.1.3). Catalysed by aconitate hydratase: acnA (AXH82_15365). Then: Isocitrate <=> cis-Aconitate + H2O (R01900, EC 4.2.1.3). Catalysed by aconitate hydratase: acnA. Alternatively: Citrate <=> Isocitrate (R01324, EC 4.2.1.3). Catalysed by aconitate hydratase: acnA.
3) Isocitrate => 2-Oxoglutarate. Isocitrate + NADP+ <=> Oxalosuccinate + NADPH + H+ (R01899, EC 1.1.1.42). Catalysed by isocitrate dehydrogenase: AXH82_11045. Then: Oxalosuccinate <=> 2-Oxoglutarate + CO2 (R00268, EC 1.1.1.42). Catalysed by isocitrate dehydrogenase: AXH82_11045. Alternatively: Isocitrate + NADP+ <=> 2-Oxoglutarate + CO2 + NADPH + H+ (R00267, EC 1.1.1.42). Catalysed by isocitrate dehydrogenase: AXH82_11045.
4) 2-Oxoglutarate + Enzyme N6-(lipoyl)lysine => [Dihydrolipoyllysine-residue succinyltransferase] S-succinyldihydrolipoyllysine. 2-Oxoglutarate + Thiamin diphosphate <=> 3-Carboxy-1-hydroxypropyl-ThPP + CO2 (R00621, EC 1.2.4.2). Catalysed by multifunctional 2-oxoglutarate metabolism enzyme: kgd (AXH82_12760). Then: 3-Carboxy-1-hydroxypropyl-ThPP + Enzyme N6-(lipoyl)lysine <=> [Dihydrolipoyllysine-residue succinyltransferase] S-succinyldihydrolipoyllysine + Thiamin diphosphate (R03316, EC 1.2.4.2). Catalysed by multifunctional 2-oxoglutarate metabolism enzyme: kgd. Alternatively: 2-Oxoglutarate + Enzyme N6-(lipoyl)lysine <=> [Dihydrolipoyllysine-residue succinyltransferase] S-succinyldihydrolipoyllysine + CO2 (R01700, EC 1.2.4.2). Catalysed by multifunctional 2-oxoglutarate metabolism enzyme: kgd.
5) [Dihydrolipoyllysine-residue succinyltransferase] S-succinyldihydrolipoyllysine <=> Succinyl-CoA + Enzyme N6-(dihydrolipoyl)lysine. Succinyl-CoA + Enzyme N6-(dihydrolipoyl)lysine <=> CoA + [Dihydrolipoyllysine-residue succinyltransferase] S-succinyldihydrolipoyllysine (R02570, EC 2.3.1.61). Catalysed by multifunctional 2-oxoglutarate metabolism enzyme: kgd.
6) Enzyme N6-(dihydrolipoyl)lysine <=> Enzyme N6-(lipoyl)lysine. Enzyme N6-(dihydrolipoyl)lysine + NAD+ <=> Enzyme N6-(lipoyl)lysine + NADH + H+ (R07618, EC 1.8.1.4). Catalysed by dihydrolipoyl dehydrogenase: AXH82_15455.
7) Succinyl-CoA <=> Succinate. ATP + Succinate + CoA <=> ADP + Orthophosphate + Succinyl-CoA (R00405, EC 6.2.1.5). Catalysed by succinyl-CoA synthetase alpha subunit: AXH82_10990; succinyl-CoA synthetase beta subunit: AXH82_10985.
8) Succinate <=> Fumarate. Quinone + Succinate <=> Hydroquinone + Fumarate (R02164, EC 1.3.5.1). Catalysed by succinate dehydrogenase flavoprotein subunit: AXH82_00845, AXH82_09645; succinate dehydrogenase iron-sulfur subunit: AXH82_00850; succinate dehydrogenase cytochrome b subunit: AXH82_00835; succinate dehydrogenase membrane anchor subunit: AXH82_00840.
9) Fumarate <=> (S)-Malate. (S)-Malate <=> Fumarate + H2O (R01082, EC 4.2.1.2). Catalysed by fumarate hydratase, class II: aspA (AXH82_11850).
10) (S)-Malate => Oxaloacetate. (S)-Malate + NAD+ <=> Oxaloacetate + NADH + H+ (R00342, EC 1.1.1.37). Catalysed by malate dehydrogenase: AXH82_09170. Alternatively: (S)-Malate + Quinone <=> Oxaloacetate + Hydroquinone (R00361, EC 1.1.5.4). Catalysed by malate dehydrogenase (quinone): AXH82_02370.

[Pyruvate oxidation, pyruvate => acetyl-CoA (module M00307, complete in this genome)]
1) Pyruvate + Thiamin diphosphate => 2-(alpha-Hydroxyethyl)thiamine diphosphate. Pyruvate + Thiamin diphosphate <=> 2-(alpha-Hydroxyethyl)thiamine diphosphate + CO2 (R00014, EC 1.2.4.1). Catalysed by pyruvate dehydrogenase E1 component: AXH82_15610.
2) 2-(alpha-Hydroxyethyl)thiamine diphosphate + Enzyme N6-(lipoyl)lysine <=> [Dihydrolipoyllysine-residue acetyltransferase] S-acetyldihydrolipoyllysine + Thiamin diphosphate (R03270, EC 1.2.4.1). Catalysed by pyruvate dehydrogenase E1 component: AXH82_15610.
3) [Dihydrolipoyllysine-residue acetyltransferase] S-acetyldihydrolipoyllysine <=> Acetyl-CoA + Enzyme N6-(dihydrolipoyl)lysine. Acetyl-CoA + Enzyme N6-(dihydrolipoyl)lysine <=> CoA + [Dihydrolipoyllysine-residue acetyltransferase] S-acetyldihydrolipoyllysine (R02569, EC 2.3.1.12). Catalysed by pyruvate dehydrogenase E2 component (dihydrolipoyllysine-residue acetyltransferase): AXH82_15460.
* Alternative to steps 1-3: Pyruvate => Acetyl-CoA. Pyruvate + CoA + NAD+ <=> Acetyl-CoA + CO2 + NADH + H+ (R00209, EC 1.2.1.104). Catalysed by pyruvate dehydrogenase E1 component: AXH82_15610; dihydrolipoyl dehydrogenase: AXH82_15455; pyruvate dehydrogenase E2 component (dihydrolipoyllysine-residue acetyltransferase): AXH82_15460.
4) Enzyme N6-(dihydrolipoyl)lysine <=> Enzyme N6-(lipoyl)lysine. Reaction R07618 (AXH82_15455), as in step 6 of module M00009.

[Further reactions]
* Oxaloacetate => Phosphoenolpyruvate. GTP + Oxaloacetate <=> GDP + Phosphoenolpyruvate + CO2 (R00431, EC 4.1.1.32). Catalysed by phosphoenolpyruvate carboxykinase (GTP): AXH82_11580.
* Oxaloacetate => Phosphoenolpyruvate. ITP + Oxaloacetate <=> IDP + Phosphoenolpyruvate + CO2 (R00726, EC 4.1.1.32). Catalysed by phosphoenolpyruvate carboxykinase (GTP): AXH82_11580.
* Pyruvate => Oxaloacetate. ATP + Pyruvate + HCO3- <=> ADP + Orthophosphate + Oxaloacetate (R00344, EC 6.4.1.1). Catalysed by pyruvate carboxylase: AXH82_16895.

[Compounds on the reference map, across all species]
Pyruvate; Acetyl-CoA; 2-Oxoglutarate; Oxaloacetate; Succinate; Thiamin diphosphate; Phosphoenolpyruvate; Succinyl-CoA; Fumarate; (S)-Malate; Citrate; Isocitrate; cis-Aconitate; 2-(alpha-Hydroxyethyl)thiamine diphosphate; Oxalosuccinate; 3-Carboxy-1-hydroxypropyl-ThPP; Enzyme N6-(lipoyl)lysine; Enzyme N6-(dihydrolipoyl)lysine; [Dihydrolipoyllysine-residue succinyltransferase] S-succinyldihydrolipoyllysine; [Dihydrolipoyllysine-residue acetyltransferase] S-acetyldihydrolipoyllysine

[Modules complete in this genome]
* Citrate cycle, first carbon oxidation, oxaloacetate => 2-oxoglutarate (M00010)
* Citrate cycle, second carbon oxidation, 2-oxoglutarate => oxaloacetate (M00011)
* Gluconeogenesis, oxaloacetate => fructose-6P (M00003)
* Citrate cycle (TCA cycle, Krebs cycle) (M00009)
* Pyruvate oxidation, pyruvate => acetyl-CoA (M00307)
* Methylcitrate cycle (M00982)

[Related pathways]
* Glycolysis / Gluconeogenesis; Ascorbate and aldarate metabolism; Fatty acid biosynthesis; Fatty acid degradation; Oxidative phosphorylation; Arginine biosynthesis; Alanine, aspartate and glutamate metabolism; Valine, leucine and isoleucine degradation; Tyrosine metabolism; D-Amino acid metabolism; Glyoxylate and dicarboxylate metabolism
